One subsystem of B22L (wtscott31/megasphaera-mjr8396c-gem), a genome-scale metabolic model of an organism or community that the file does not name: 65 reactions and 6 genes.

reaction | equation | compartment | EC | gene rule | PMID
Butanoate:CoA ligase (AMP-forming) | ATP + CoA + Butyrate → PPi + H+ + AMP + Butyryl-CoA | cytosol | 6.2.1.2, 6.2.1.3 | NZ_CP007443_1_1635 or NZ_CP007443_1_775 or NZ_CP007443_1_830 or NZ_CP007443_1_835 | -
Palmitate:CoA ligase (AMP-forming) | ATP + CoA + Palmitate → PPi + H+ + AMP + Palmitoyl-CoA | cytosol | 6.2.1.2, 6.2.1.3 | NZ_CP007443_1_1635 or NZ_CP007443_1_775 or NZ_CP007443_1_830 or NZ_CP007443_1_835 | -
FACOAL140(ISO) | ATP + CoA + fa1 → PPi + AMP + fa1coa | cytosol | 6.2.1.2, 6.2.1.3 | NZ_CP007443_1_1635 or NZ_CP007443_1_775 or NZ_CP007443_1_830 or NZ_CP007443_1_835 | -
FACOAL150(anteiso) | ATP + CoA + fa4 → PPi + AMP + fa4coa | cytosol | 6.2.1.2, 6.2.1.3 | NZ_CP007443_1_1635 or NZ_CP007443_1_775 or NZ_CP007443_1_830 or NZ_CP007443_1_835 | -
FACOAL150(ISO) | ATP + CoA + fa3 → PPi + AMP + fa3coa | cytosol | 6.2.1.2, 6.2.1.3 | NZ_CP007443_1_1635 or NZ_CP007443_1_775 or NZ_CP007443_1_830 or NZ_CP007443_1_835 | -
FACOAL160(ISO) | ATP + CoA + fa6 → PPi + AMP + fa6coa | cytosol | 6.2.1.2, 6.2.1.3 | NZ_CP007443_1_1635 or NZ_CP007443_1_775 or NZ_CP007443_1_830 or NZ_CP007443_1_835 | -
FACOAL170(anteiso) | ATP + CoA + fa12 → PPi + AMP + fa12coa | cytosol | 6.2.1.2, 6.2.1.3 | NZ_CP007443_1_1635 or NZ_CP007443_1_775 or NZ_CP007443_1_830 or NZ_CP007443_1_835 | -
FACOAL170(ISO) | ATP + CoA + fa11 → PPi + AMP + fa11coa | cytosol | 6.2.1.2, 6.2.1.3 | NZ_CP007443_1_1635 or NZ_CP007443_1_775 or NZ_CP007443_1_830 or NZ_CP007443_1_835 | -
Butyryl-[acyl-carrier protein]:malonyl-CoA C-acyltransferase(decarboxylating, oxoacyl- and enoyl-reducing) | H+ + NADH + But-2-enoyl-[acyl-carrier protein] → NAD + Butyryl-ACP | cytosol | 2.3.1.85, 2.3.1.86 | NZ_CP007443_1_1635 or NZ_CP007443_1_266 or NZ_CP007443_1_775 or NZ_CP007443_1_830 or NZ_CP007443_1_835 | -
butyryl-[acyl-carrier protein]:malonyl-[acyl-carrier-protein] C-acyltransferase (decarboxylating) | H+ + Butyryl-ACP + Malonyl-acyl-carrierprotein- → CO2 + 3-Oxohexanoyl-[acp] + ACP | cytosol | 2.3.1.85, 2.3.1.86 | NZ_CP007443_1_1635 or NZ_CP007443_1_775 or NZ_CP007443_1_830 or NZ_CP007443_1_835 | -
(3R)-3-Hydroxyhexanoyl-[acyl-carrier-protein]:NADP+ oxidoreductase | NADP + D-3-Hydroxyhexanoyl-[acp] ⇌ H+ + NADPH + 3-Oxohexanoyl-[acp] | cytosol | 2.3.1.85, 2.3.1.86 | NZ_CP007443_1_1635 or NZ_CP007443_1_266 or NZ_CP007443_1_775 or NZ_CP007443_1_830 or NZ_CP007443_1_835 | -
Dodecanoyl-[acyl-carrier protein]:malonyl-CoA C-acyltransferase(decarboxylating, oxoacyl- and enoyl-reducing) | H+ + NADH + (2E)-Dodecenoyl-[acp] → NAD + Dodecanoyl-ACP | cytosol | 2.3.1.85, 2.3.1.86 | NZ_CP007443_1_1635 or NZ_CP007443_1_266 or NZ_CP007443_1_775 or NZ_CP007443_1_830 or NZ_CP007443_1_835 | -
dodecanoyl-[acyl-carrier-protein]:malonyl-[acyl-carrier-protein] C-acyltransferase (decarboxylating) | H+ + Dodecanoyl-ACP + Malonyl-acyl-carrierprotein- → CO2 + 3-oxotetradecanoyl-acp + ACP | cytosol | 2.3.1.85, 2.3.1.86 | NZ_CP007443_1_1635 or NZ_CP007443_1_775 or NZ_CP007443_1_830 or NZ_CP007443_1_835 | -
(3R)-3-Hydroxytetradecanoyl-[acyl-carrier-protein]:NADP+ oxidoreductase | NADP + HMA ⇌ H+ + NADPH + 3-oxotetradecanoyl-acp | cytosol | 2.3.1.85, 2.3.1.86 | NZ_CP007443_1_1635 or NZ_CP007443_1_266 or NZ_CP007443_1_775 or NZ_CP007443_1_830 or NZ_CP007443_1_835 | -
Dodecanoyl-[acyl-carrier-protein] hydrolase | H2O + Dodecanoyl-ACP → H+ + ACP + ddca | cytosol | 3.1.2.21 | NZ_CP007443_1_1437 | -
acyl-coenzyme A ligase | ATP + CoA + ddca → PPi + H+ + AMP + Lauroyl-CoA | cytosol | 6.2.1.2, 6.2.1.3 | NZ_CP007443_1_1635 or NZ_CP007443_1_775 or NZ_CP007443_1_830 or NZ_CP007443_1_835 | -
(3R)-3-Hydroxybutanoyl-[acyl-carrier-protein] hydro-lyase | D-3-Hydroxyhexanoyl-[acp] ⇌ H2O + (2E)-Hexenoyl-[acp] | cytosol | 2.3.1.85, 2.3.1.86 | NZ_CP007443_1_1635 or NZ_CP007443_1_266 or NZ_CP007443_1_775 or NZ_CP007443_1_830 or NZ_CP007443_1_835 | -
Hexanoyl-[acyl-carrier protein]:malonyl-CoA C-acyltransferase(decarboxylating, oxoacyl- and enoyl-reducing) | H+ + NADH + (2E)-Hexenoyl-[acp] → NAD + Hexanoyl-ACP | cytosol | 2.3.1.85, 2.3.1.86 | NZ_CP007443_1_1635 or NZ_CP007443_1_266 or NZ_CP007443_1_775 or NZ_CP007443_1_830 or NZ_CP007443_1_835 | -
hexanoyl-[acyl-carrier protein]:malonyl-[acyl-carrier-protein] C-acyltransferase (decarboxylating) | H+ + Hexanoyl-ACP + Malonyl-acyl-carrierprotein- → CO2 + 3-oxooctanoyl-acp + ACP | cytosol | 2.3.1.85, 2.3.1.86 | NZ_CP007443_1_1635 or NZ_CP007443_1_775 or NZ_CP007443_1_830 or NZ_CP007443_1_835 | -
(3R)-3-Hydroxyoctanoyl-[acyl-carrier-protein]:NADP+ oxidoreductase | NADP + (R)-3-Hydroxyoctanoyl-[acyl-carrier protein] ⇌ H+ + NADPH + 3-oxooctanoyl-acp | cytosol | 2.3.1.85, 2.3.1.86 | NZ_CP007443_1_1635 or NZ_CP007443_1_266 or NZ_CP007443_1_775 or NZ_CP007443_1_830 or NZ_CP007443_1_835 | -
(3R)-3-Hydroxypalmitoyl-[acyl-carrier-protein] hydro-lyase | R-3-hydroxypalmitoyl-acyl-carrierprotein- ⇌ H2O + (2E)-Hexadecenoyl-[acp] | cytosol | 2.3.1.85, 2.3.1.86 | NZ_CP007443_1_1635 or NZ_CP007443_1_266 or NZ_CP007443_1_775 or NZ_CP007443_1_830 or NZ_CP007443_1_835 | -
Hexadecanoyl-[acyl-carrier protein]:malonyl-CoA C-acyltransferase(decarboxylating, oxoacyl- and enoyl-reducing) | H+ + NADH + (2E)-Hexadecenoyl-[acp] → NAD + hexadecanoyl-acp | cytosol | 2.3.1.85, 2.3.1.86 | NZ_CP007443_1_1635 or NZ_CP007443_1_266 or NZ_CP007443_1_775 or NZ_CP007443_1_830 or NZ_CP007443_1_835 | -
(3R)-3-Hydroxybutanoyl-[acyl-carrier-protein] hydro-lyase | (R)-3-Hydroxyoctanoyl-[acyl-carrier protein] → H2O + (2E)-Octenoyl-[acp] | cytosol | 2.3.1.85, 2.3.1.86 | NZ_CP007443_1_1635 or NZ_CP007443_1_266 or NZ_CP007443_1_775 or NZ_CP007443_1_830 or NZ_CP007443_1_835 | -
Octanoyl-[acyl-carrier protein]:malonyl-CoA C-acyltransferase(decarboxylating, oxoacyl- and enoyl-reducing) | H+ + NADH + (2E)-Octenoyl-[acp] → NAD + Octanoyl-ACP | cytosol | 2.3.1.85, 2.3.1.86 | NZ_CP007443_1_1635 or NZ_CP007443_1_266 or NZ_CP007443_1_775 or NZ_CP007443_1_830 or NZ_CP007443_1_835 | -
Octanoyl-[acyl-carrier protein]:malonyl-[acyl-carrier-protein] C-acyltransferase (decarboxylating) | H+ + Octanoyl-ACP + Malonyl-acyl-carrierprotein- → CO2 + 3-oxodecanoyl-acp + ACP | cytosol | 2.3.1.85, 2.3.1.86 | NZ_CP007443_1_1635 or NZ_CP007443_1_775 or NZ_CP007443_1_830 or NZ_CP007443_1_835 | -
(3R)-3-Hydroxydecanoyl-[acyl-carrier-protein]:NADP+ oxidoreductase | H+ + NADPH + 3-oxodecanoyl-acp → NADP + (R)-3-Hydroxydecanoyl-[acyl-carrier protein] | cytosol | 2.3.1.85, 2.3.1.86 | NZ_CP007443_1_1635 or NZ_CP007443_1_266 or NZ_CP007443_1_775 or NZ_CP007443_1_830 or NZ_CP007443_1_835 | -
(3R)-3-Hydroxybutanoyl-[acyl-carrier-protein] hydro-lyase | (R)-3-Hydroxydecanoyl-[acyl-carrier protein] ⇌ H2O + (2E)-Decenoyl-[acp] | cytosol | 2.3.1.85, 2.3.1.86 | NZ_CP007443_1_1635 or NZ_CP007443_1_266 or NZ_CP007443_1_775 or NZ_CP007443_1_830 or NZ_CP007443_1_835 | -
Decanoyl-[acyl-carrier protein]:malonyl-CoA C-acyltransferase(decarboxylating, oxoacyl- and enoyl-reducing) | H+ + NADH + (2E)-Decenoyl-[acp] → NAD + Decanoyl-ACP | cytosol | 2.3.1.85, 2.3.1.86 | NZ_CP007443_1_1635 or NZ_CP007443_1_266 or NZ_CP007443_1_775 or NZ_CP007443_1_830 or NZ_CP007443_1_835 | -
Decanoyl-[acyl-carrier protein]:malonyl-[acyl-carrier-protein] C-acyltransferase (decarboxylating) | H+ + Decanoyl-ACP + Malonyl-acyl-carrierprotein- → CO2 + 3-oxododecanoyl-acp + ACP | cytosol | 2.3.1.85, 2.3.1.86 | NZ_CP007443_1_1635 or NZ_CP007443_1_775 or NZ_CP007443_1_830 or NZ_CP007443_1_835 | -
(3R)-3-Hydroxydodecanoyl-[acyl-carrier-protein]:NADP+ oxidoreductase | NADP + D-3-Hydroxydodecanoyl-[acp] ⇌ H+ + NADPH + 3-oxododecanoyl-acp | cytosol | 2.3.1.85, 2.3.1.86 | NZ_CP007443_1_1635 or NZ_CP007443_1_266 or NZ_CP007443_1_775 or NZ_CP007443_1_830 or NZ_CP007443_1_835 | -
fatty-acyl-ACP hydrolase | H2O + Decanoyl-ACP → H+ + ACP + Decanoate | cytosol | 3.1.2.14 | - | -
fatty-acid--CoA ligase (decanoate), peroxisomal | ATP + CoA + Decanoate → PPi + H+ + AMP + Decanoyl-CoA | cytosol | 6.2.1.2, 6.2.1.3 | NZ_CP007443_1_1635 or NZ_CP007443_1_775 or NZ_CP007443_1_830 or NZ_CP007443_1_835 | -
fatty-acyl-ACP hydrolase | H2O + Octanoyl-ACP → H+ + ACP + octanoate | cytosol | 3.1.2.14 | - | -
octanoyl-CoA ligase | ATP + CoA + octanoate → PPi + H+ + AMP + Octanoyl-CoA | cytosol | 6.2.1.2, 6.2.1.3 | NZ_CP007443_1_1635 or NZ_CP007443_1_775 or NZ_CP007443_1_830 or NZ_CP007443_1_835 | -
(3R)-3-Hydroxypalmitoyl-[acyl-carrier-protein] hydro-lyase | HMA ⇌ H2O + (2E)-Tetradecenoyl-[acp] | cytosol | 2.3.1.85, 2.3.1.86 | NZ_CP007443_1_1635 or NZ_CP007443_1_266 or NZ_CP007443_1_775 or NZ_CP007443_1_830 or NZ_CP007443_1_835 | -
Tetradecanoyl-[acyl-carrier protein]:malonyl-CoA C-acyltransferase(decarboxylating, oxoacyl- and enoyl-reducing) | H+ + NADH + (2E)-Tetradecenoyl-[acp] → NAD + Myristoyl-ACP | cytosol | 2.3.1.85, 2.3.1.86 | NZ_CP007443_1_1635 or NZ_CP007443_1_266 or NZ_CP007443_1_775 or NZ_CP007443_1_830 or NZ_CP007443_1_835 | -
Tetradecanoyl-[acyl-carrier protein]:malonyl-[acyl-carrier-protein] C-acyltransferase (decarboxylating) | H+ + Myristoyl-ACP + Malonyl-acyl-carrierprotein- → CO2 + 3-oxohexadecanoyl-acp + ACP | cytosol | 2.3.1.85, 2.3.1.86 | NZ_CP007443_1_1635 or NZ_CP007443_1_775 or NZ_CP007443_1_830 or NZ_CP007443_1_835 | -
(3R)-3-Hydroxypalmitoyl-[acyl-carrier-protein]:NADP+ oxidoreductase | NADP + R-3-hydroxypalmitoyl-acyl-carrierprotein- ⇌ H+ + NADPH + 3-oxohexadecanoyl-acp | cytosol | 2.3.1.85, 2.3.1.86 | NZ_CP007443_1_1635 or NZ_CP007443_1_266 or NZ_CP007443_1_775 or NZ_CP007443_1_830 or NZ_CP007443_1_835 | -
fatty-acyl-ACP hydrolase | H2O + Myristoyl-ACP → H+ + ACP + Myristic acid | cytosol | 3.1.2.14 | - | -
acyl-coenzyme A ligase | ATP + CoA + Myristic acid → PPi + H+ + AMP + Myristoyl-CoA | cytosol | 6.2.1.2, 6.2.1.3 | NZ_CP007443_1_1635 or NZ_CP007443_1_775 or NZ_CP007443_1_830 or NZ_CP007443_1_835 | -
(3R)-3-Hydroxybutanoyl-[acyl-carrier protein]:NADP+ oxidoreductase | NADP + (R)-3-Hydroxybutanoyl-[acyl-carrier protein] ⇌ H+ + NADPH + Acetoacetyl-ACP | cytosol | 2.3.1.85, 2.3.1.86 | NZ_CP007443_1_1635 or NZ_CP007443_1_266 or NZ_CP007443_1_775 or NZ_CP007443_1_830 or NZ_CP007443_1_835 | -
Acyl-[acyl-carrier-protein]:malonyl-[acyl-carrier-protein] C-acyltransferase (decarboxylating) | H+ + Malonyl-acyl-carrierprotein- + Acetyl-ACP → CO2 + Acetoacetyl-ACP + ACP | cytosol | 2.3.1.85, 2.3.1.86 | NZ_CP007443_1_1635 or NZ_CP007443_1_775 or NZ_CP007443_1_830 or NZ_CP007443_1_835 | -
fatty-acid-CoA ligase (decanoate transport via vectoral Co-A coupling) | ATP [cytosol] + CoA [cytosol] + H+ [extracellular space] + Decanoate [extracellular space] → PPi [cytosol] + 2 H+ [cytosol] + AMP [cytosol] + Decanoyl-CoA [cytosol] | several | 6.2.1.2, 6.2.1.3 | NZ_CP007443_1_1635 or NZ_CP007443_1_775 or NZ_CP007443_1_830 or NZ_CP007443_1_835 | -
fatty-acid-CoA ligase (dodecanoate transport via vectoral Co-A coupling) | ATP [cytosol] + CoA [cytosol] + H+ [extracellular space] + ddca [extracellular space] → PPi [cytosol] + 2 H+ [cytosol] + AMP [cytosol] + Lauroyl-CoA [cytosol] | several | 6.2.1.2, 6.2.1.3 | NZ_CP007443_1_1635 or NZ_CP007443_1_775 or NZ_CP007443_1_830 or NZ_CP007443_1_835 | -
fatty-acid-CoA ligase (tetradecanoate transport via vectoral Co-A coupling) | ATP [cytosol] + CoA [cytosol] + H+ [extracellular space] + Myristic acid [extracellular space] → PPi [cytosol] + 2 H+ [cytosol] + AMP [cytosol] + Myristoyl-CoA [cytosol] | several | 6.2.1.2, 6.2.1.3 | NZ_CP007443_1_1635 or NZ_CP007443_1_775 or NZ_CP007443_1_830 or NZ_CP007443_1_835 | -
fatty-acid-CoA ligase (tetradecenoate transport via vectoral Co-A coupling) | ATP [cytosol] + CoA [cytosol] + H+ [extracellular space] + tetradecenoate [extracellular space] → PPi [cytosol] + H+ [cytosol] + AMP [cytosol] + Tetradecenoyl-CoA [cytosol] | several | 6.2.1.2, 6.2.1.3 | NZ_CP007443_1_1635 or NZ_CP007443_1_775 or NZ_CP007443_1_830 or NZ_CP007443_1_835 | -
fatty-acid-CoA ligase (hexadecanoate transport via vectoral Co-A coupling) | ATP [cytosol] + CoA [cytosol] + H+ [extracellular space] + Palmitate [extracellular space] → PPi [cytosol] + 2 H+ [cytosol] + AMP [cytosol] + Palmitoyl-CoA [cytosol] | several | 6.2.1.2, 6.2.1.3 | NZ_CP007443_1_1635 or NZ_CP007443_1_775 or NZ_CP007443_1_830 or NZ_CP007443_1_835 | -
fatty-acid-CoA ligase (hexadecenoate transport via vectoral Co-A coupling) | ATP [cytosol] + CoA [cytosol] + H+ [extracellular space] + hexadecenoate [extracellular space] → PPi [cytosol] + H+ [cytosol] + AMP [cytosol] + Hexadecenoyl-CoA [cytosol] | several | 6.2.1.2, 6.2.1.3 | NZ_CP007443_1_1635 or NZ_CP007443_1_775 or NZ_CP007443_1_830 or NZ_CP007443_1_835 | -
fatty-acid-CoA ligase (octadecanoate transport via vectoral Co-A coupling) | ATP [cytosol] + CoA [cytosol] + H+ [extracellular space] + ocdca [extracellular space] → PPi [cytosol] + 2 H+ [cytosol] + AMP [cytosol] + strcoa [cytosol] | several | 6.2.1.2, 6.2.1.3 | NZ_CP007443_1_1635 or NZ_CP007443_1_775 or NZ_CP007443_1_830 or NZ_CP007443_1_835 | -
fatty-acid-CoA ligase (octadecenoate transport via vectoral Co-A coupling) | ATP [cytosol] + CoA [cytosol] + H+ [extracellular space] + octadecenoate [extracellular space] → PPi [cytosol] + H+ [cytosol] + AMP [cytosol] + Octadecenoyl-CoA [cytosol] | several | 6.2.1.2, 6.2.1.3 | NZ_CP007443_1_1635 or NZ_CP007443_1_775 or NZ_CP007443_1_830 or NZ_CP007443_1_835 | -
fatty-acid-CoA ligase (hexanoate transport via vectoral Co-A coupling) | ATP [cytosol] + CoA [cytosol] + H+ [extracellular space] + Hexanoate [extracellular space] → PPi [cytosol] + 2 H+ [cytosol] + AMP [cytosol] + Hexanoyl-CoA [cytosol] | several | 6.2.1.2, 6.2.1.3 | NZ_CP007443_1_1635 or NZ_CP007443_1_775 or NZ_CP007443_1_830 or NZ_CP007443_1_835 | -
fatty-acid-CoA ligase (octanoate transport via vectoral Co-A coupling) | ATP [cytosol] + CoA [cytosol] + H+ [extracellular space] + octanoate [extracellular space] → PPi [cytosol] + 2 H+ [cytosol] + AMP [cytosol] + Octanoyl-CoA [cytosol] | several | 6.2.1.2, 6.2.1.3 | NZ_CP007443_1_1635 or NZ_CP007443_1_775 or NZ_CP007443_1_830 or NZ_CP007443_1_835 | -
fatty-acid--CoA ligase (octadecynoate) | ATP + CoA + octadecynoate → PPi + AMP + Octadecynoyl-CoA | cytosol | 6.2.1.2, 6.2.1.3 | NZ_CP007443_1_1635 or NZ_CP007443_1_775 or NZ_CP007443_1_830 or NZ_CP007443_1_835 | -
fatty-acyl-ACP hydrolase | H2O + Octadecanoyl-ACP → H+ + ACP + ocdca | cytosol | 3.1.2.14 | - | -
acyl-coenzyme A ligase | ATP + CoA + ocdca → PPi + H+ + AMP + strcoa | cytosol | 6.2.1.2, 6.2.1.3 | NZ_CP007443_1_1635 or NZ_CP007443_1_775 or NZ_CP007443_1_830 or NZ_CP007443_1_835 | -
fatty-acid--CoA ligase (Iso-C16:1) | ATP + CoA + Fatty acid (Iso-C16:1) ⇌ PPi + H+ + AMP + Iso-C16:1 CoA | cytosol | 6.2.1.2, 6.2.1.3 | NZ_CP007443_1_1635 or NZ_CP007443_1_775 or NZ_CP007443_1_830 or NZ_CP007443_1_835 | -
fatty-acid--CoA ligase (anteiso-C17:1) | ATP + CoA + Fatty acid (Anteiso-C17:1) ⇌ PPi + H+ + AMP + Anteiso-C17:1 CoA | cytosol | 6.2.1.2, 6.2.1.3 | NZ_CP007443_1_1635 or NZ_CP007443_1_775 or NZ_CP007443_1_830 or NZ_CP007443_1_835 | -
fatty-acid--CoA ligase (Iso-C17:1) | ATP + CoA + Fatty acid (Iso-C17:1) ⇌ PPi + H+ + AMP + Iso-C17:1 CoA | cytosol | 6.2.1.2, 6.2.1.3 | NZ_CP007443_1_1635 or NZ_CP007443_1_775 or NZ_CP007443_1_830 or NZ_CP007443_1_835 | -
fatty-acid--CoA ligase (Iso-C14:0) | ATP + CoA + fa1 → PPi + AMP + Iso-C14:0 CoA | cytosol | 6.2.1.2, 6.2.1.3 | NZ_CP007443_1_1635 or NZ_CP007443_1_775 or NZ_CP007443_1_830 or NZ_CP007443_1_835 | -
fatty-acid--CoA ligase (anteiso-C15:0) | ATP + CoA + fa4 → PPi + AMP + Anteiso-C15:0 CoA | cytosol | 6.2.1.2, 6.2.1.3 | NZ_CP007443_1_1635 or NZ_CP007443_1_775 or NZ_CP007443_1_830 or NZ_CP007443_1_835 | -
fatty-acid--CoA ligase (Iso-C15:0) | ATP + CoA + fa3 → PPi + AMP + Iso-C15:0 CoA | cytosol | 6.2.1.2, 6.2.1.3 | NZ_CP007443_1_1635 or NZ_CP007443_1_775 or NZ_CP007443_1_830 or NZ_CP007443_1_835 | -
fatty-acid--CoA ligase (Iso-C16:0) | ATP + CoA + fa6 → PPi + AMP + Iso-C16:0 CoA | cytosol | 6.2.1.2, 6.2.1.3 | NZ_CP007443_1_1635 or NZ_CP007443_1_775 or NZ_CP007443_1_830 or NZ_CP007443_1_835 | -
fatty-acid--CoA ligase (Iso-C17:0) | ATP + CoA + fa11 → PPi + AMP + Iso-C17:0 CoA | cytosol | 6.2.1.2, 6.2.1.3 | NZ_CP007443_1_1635 or NZ_CP007443_1_775 or NZ_CP007443_1_830 or NZ_CP007443_1_835 | -
acyl coa transferase (c18:1(c9)) | ATP + CoA + Oleate → PPi + H+ + AMP + cis-octadec-9-enoyl-coa | cytosol | 6.2.1.2, 6.2.1.3 | NZ_CP007443_1_1635 or NZ_CP007443_1_775 or NZ_CP007443_1_830 or NZ_CP007443_1_835 | -
RXN-9548 | H2O + Stearoyl-[acyl-carrier protein] → H+ + ACP + ocdca | cytosol | 3.1.2.14 | - | -

Subsystem: palmitate biosynthesis II (type II fatty acid synthase)